Cupriavidus_necator_Comp2GPR (vttresearch/Comp2GPR): Aromatic Compounds Degradation, Nicotinic acid pathway
Organism: Cupriavidus necator
5 reactions and 9 genes.
The model file names no subsystems; reactions are grouped by the subsystem or pathway that their identifiers have in BiGG, VMH, KEGG or MetaCyc, so a group may be only a fragment of its pathway.

1. RXN-7573
   6-hydroxynicotinate + 2 H+ + oxygen + NADH → 2,5-dihydroxypyridine + CO2 + NAD+ + H2O  (cytosol)
   Genes: h16_A0922

2. 1.13.11.9-RXN
   2,5-dihydroxypyridine + oxygen → H+ + N-formylmaleamate  (cytosol)
   Genes: h16_A0925 or h16_B0813

3. RXN-11318
   H2O + N-formylmaleamate ⇌ maleamate + H+ + formate  (cytosol)
   Genes: h16_A0924 or h16_B0812

4. RXN-646
   maleamate + H2O ⇌ maleate + ammonium  (cytosol)
   Genes: h16_A0926

5. MALEATE-ISOMERASE-RXN, EC 5.2.1.1
   maleate ⇌ fumarate  (cytosol)
   Genes: h16_B0811 or h16_A0069 or h16_A0923